262_or_mb1_mdr_rdr_dp_mb2_lib_bz_fix (JorgeAEP/JorgeEspejel_MasterThesis): Lysine metabolism
Organism: an organism or community that the file does not name
9 reactions and 6 genes.
The model file names no subsystems; reactions are grouped by the subsystem or pathway that their identifiers have in BiGG, VMH, KEGG or MetaCyc, so a group may be only a fragment of its pathway.

1. L-aminoadipate-semialdehyde dehydrogenase (NADH) (AASAD3), EC 1.2.1.31
   L 2 Aminoadipate 6 semialdehyde + H2O + NAD+ -> L 2 Aminoadipate + 2 H+ + NADH  (cytosol)
   Genes: HEJEAJ_01078

2. 2 aminoadipate transaminase (AATA), EC 2.6.1.39
   2 Oxoadipate + L-Glutamate <-> L 2 Aminoadipate + 2-Oxoglutarate  (cytosol)

3. 5-aminopentanoate:2-oxoglutarate aminotransferase (APTNAT), EC 2.6.1.48
   5-Aminopentanoate + 2-Oxoglutarate <-> L-Glutamate + 5-Oxopentanoate  (cytosol)

4. Glutarate-semialdehyde:NAD+ oxidoreductase (OXPTNDH), EC 1.2.1.20
   H2O + NAD+ + 5-Oxopentanoate <-> Glutarate + 2 H+ + NADH  (cytosol)

5. Glutaryl-CoA synthetase (GLCOAS), EC 6.2.1.6
   ATP + CoA + Glutarate -> ADP + Glutaryl-CoA mitochondria + Phosphate  (cytosol)
   Genes: HEJEAJ_02554

6. Glutaryl CoAdihydrolipoamide S succinyltransferase (GLCOASYNT), EC 2.3.1.61
   S-Glutaryldihydrolipoamide + CoA <-> Dihydrolipoamide + Glutaryl-CoA mitochondria  (cytosol)
   Genes: HEJEAJ_01291 or HEJEAJ_01292

7. Glutaryl-CoA dehydrogenase (citosol) (GLUTCOADHc), EC 1.3.8.6, 1.3.99.7
   FAD + H+ + Glutaryl-CoA mitochondria -> Crotonoyl-CoA + CO2 + FADH2  (cytosol)
   Genes: HEJEAJ_01793

8. D Lysine2 oxoglutarate aminotransferase (DLYSOXGAT)
   2-Oxoglutarate + D-Lysine <-> 6-Amino-2-oxohexanoate + D-Glutamate  (cytosol)

9. D Amino acid dehydrogenase (DLYSAD)
   FAD + H2O + D-Lysine -> FADH2 + Ammonium + 6-Amino-2-oxohexanoate  (cytosol)
   Genes: HEJEAJ_02099